Listeria_grayi_DSM_20601 (opencobra/cobratoolbox): Citric acid cycle
Organism: Listeria grayi DSM 20601
9 reactions and 6 genes.

1. Aconitase, EC 4.2.1.3
   Citrate ⇌ Isocitrate  (cytosol)
   Genes: 525367.9.peg.230

2. aconitase (half-reaction B, Isocitrate hydro-lyase), EC 4.2.1.3
   cis-Aconitate + H2O ⇌ Isocitrate  (cytosol)
   Genes: 525367.9.peg.230

3. Isocitrate Dehydrogenase (NADP)
   Isocitrate + NADP+ → 2-Oxoglutarate + CO2 + NADPH  (cytosol)
   Genes: 525367.9.peg.319

4. aconitase (half-reaction A, Citrate hydro-lyase), EC 4.2.1.3
   Citrate ⇌ cis-Aconitate + H2O  (cytosol)
   Genes: 525367.9.peg.230

5. fumarate reductase
   Fumarate + Ubiquinol-8 → Ubiquinone-8 + Succinate  (cytosol)

6. Fumarase, EC 4.2.1.2
   Fumarate + H2O ⇌ (S)-malate(2-)  (cytosol)
   Genes: 525367.9.peg.697

7. malic enzyme (NAD), EC 1.1.1.38, 1.1.1.39
   (S)-malate(2-) + NAD+ → CO2 + NADH + pyruvate  (cytosol)
   Genes: 525367.9.peg.1414

8. pyruvate carboxylase, EC 6.4.1.1
   ATP + Bicarbonate + pyruvate → ADP + H+ + Oxaloacetate + phosphate  (cytosol)
   Genes: 525367.9.peg.73

9. Oxaloacetate synthase, reversible
   Citrate + CoA + H+ ⇌ Acetyl-CoA + H2O + Oxaloacetate  (cytosol)
   Genes: 525367.9.peg.318